1263011.0 (lanl/friendlyNets): Amino sugar and nucleotide sugar metabolism
Organism: Firmicutes bacterium CAG:238
7 reactions and 5 genes.
The model file names no subsystems; reactions are grouped by the subsystem or pathway that their identifiers have in BiGG, VMH, KEGG or MetaCyc, so a group may be only a fragment of its pathway.

reaction | equation | compartment | EC | gene rule | PMID
UDP-N-acetylmuramate:NADP+ oxidoreductase | NADP + UDP-MurNAc <=> UDP-N-acetylglucosamine enolpyruvate + NADPH + H+ | cytosol | 1.1.1.158, 1.3.1.98 | CDA90683.1 | -
Acetyl-CoA:D-glucosamine-1-phosphate N-acetyltransferase | D-Glucosamine1-phosphate + Acetyl-CoA => N-Acetyl-D-glucosamine1-phosphate + CoA + H+ | cytosol | 2.3.1.157 | CDA90034.1 and CDA90034.1 | -
UTP:N-acetyl-alpha-D-glucosamine-1-phosphate uridylyltransferase | UTP + N-Acetyl-D-glucosamine1-phosphate => PPi + UDP-N-acetylglucosamine | cytosol | 2.7.7.23 | CDA90034.1 and CDA90034.1 | -
Phosphoenolpyruvate:UDP-N-acetyl-D-glucosamine 1-carboxyvinyl-transferase | UDP-N-acetylglucosamine + Phosphoenolpyruvate => Phosphate + UDP-N-acetylglucosamine enolpyruvate | cytosol | 2.5.1.7 | CDA91339.1 or CDA91596.1 | -
UDP-N-acetyl-D-glucosamine 4-epimerase | UDP-N-acetylglucosamine => UDP-N-acetyl-D-galactosamine | cytosol | 5.1.3.2, 5.1.3.7 | - | -
UDP-N-acetyl-D-glucosamine 2-epimerase | UDP-N-acetylglucosamine => UDP-N-acetyl-D-mannosamine | cytosol | 5.1.3.14 | - | -
D-Glucosamine 1-phosphate 1,6-phosphomutase | D-Glucosamine1-phosphate <=> D-Glucosamine phosphate | cytosol | 5.4.2.10 | CDA92054.1 | -

Genes: CDA90683.1, CDA91339.1, CDA91596.1, CDA90034.1, CDA92054.1